A KEGG organism pathway
Organism: Arthrobacter sp. ATCC 21022 (Prokaryotes > Bacteria > Actinomycetota > Paenarthrobacter)
Projected from a reference pathway through KEGG orthologs, so not all of it need apply to this organism.
Only part of this genome's gene assignments is listed here.

## Reaction sequence 1
1. UDP => dUDP. dUDP + Thioredoxin disulfide + H2O <=> Thioredoxin + UDP (R02018, EC 1.17.4.1). Catalysed by ribonucleoside-diphosphate reductase alpha chain: AUT26_11570; ribonucleoside-diphosphate reductase beta chain: AUT26_11565.
2. dUDP <=> dUTP. ATP + dUDP <=> ADP + dUTP (R02331, EC 2.7.4.6). Catalysed by nucleoside-diphosphate kinase: AUT26_11720.
3. dUTP => dUMP. dUTP + H2O <=> dUMP + Diphosphate (R02100, EC 3.6.1.23). Catalysed by dUTP diphosphatase: AUT26_07815.
4. dUMP => dTMP. dUMP + 5,10-Methylenetetrahydrofolate <=> Dihydrofolate + dTMP (R02101, EC 2.1.1.45). Catalysed by thymidylate synthase: AUT26_14710.
5. dTMP => dTDP. ATP + dTMP <=> ADP + dTDP (R02094, EC 2.7.4.9). Catalysed by dTMP kinase: AUT26_03760.
6. dTDP <=> dTTP. ATP + dTDP <=> ADP + dTTP (R02093, EC 2.7.4.6). Catalysed by nucleoside-diphosphate kinase: AUT26_11720.

## Reaction sequence 2
1. UMP <=> UDP. ATP + UMP <=> ADP + UDP (R00158, EC 2.7.4.22). Catalysed by uridylate kinase: pyrH (AUT26_06580).
2. UDP <=> UTP. ATP + UDP <=> ADP + UTP (R00156, EC 2.7.4.6). Catalysed by nucleoside-diphosphate kinase: AUT26_11720.
3. UTP => CTP. ATP + UTP + Ammonia <=> ADP + Orthophosphate + CTP (R00571, EC 6.3.4.2). Catalysed by CTP synthase: AUT26_07260. Alternatively: ATP + UTP + L-Glutamine + H2O <=> ADP + Orthophosphate + CTP + L-Glutamate (R00573, EC 6.3.4.2). Catalysed by CTP synthase: AUT26_07260.
4. CTP <=> CDP. ATP + CDP <=> ADP + CTP (R00570, EC 2.7.4.6). Catalysed by nucleoside-diphosphate kinase: AUT26_11720.

## Reaction sequence 3
1. ADP => dADP. dADP + Thioredoxin disulfide + H2O <=> Thioredoxin + ADP (R02017, EC 1.17.4.1). Catalysed by ribonucleoside-diphosphate reductase alpha chain: AUT26_11570; ribonucleoside-diphosphate reductase beta chain: AUT26_11565.
2. dADP => dATP. ATP + dADP <=> ADP + dATP (R01137, EC 2.7.4.6). Catalysed by nucleoside-diphosphate kinase: AUT26_11720.
3. New starting compound: GDP => dGDP. dGDP + Thioredoxin disulfide + H2O <=> GDP + Thioredoxin (R02019, EC 1.17.4.1). Catalysed by ribonucleoside-diphosphate reductase alpha chain: AUT26_11570; ribonucleoside-diphosphate reductase beta chain: AUT26_11565.
4. dGDP => dGTP. ATP + dGDP <=> ADP + dGTP (R01857, EC 2.7.4.6). Catalysed by nucleoside-diphosphate kinase: AUT26_11720.
5. New starting compound: CDP => dCDP. dCDP + Thioredoxin disulfide + H2O <=> Thioredoxin + CDP (R02024, EC 1.17.4.1). Catalysed by ribonucleoside-diphosphate reductase alpha chain: AUT26_11570; ribonucleoside-diphosphate reductase beta chain: AUT26_11565.
6. dCDP <=> dCTP. ATP + dCDP <=> ADP + dCTP (R02326, EC 2.7.4.6). Catalysed by nucleoside-diphosphate kinase: AUT26_11720.
7. New starting compound: UDP => dUDP. Reaction R02018 (AUT26_11570, AUT26_11565), as in step 1 of reaction sequence 1.
8. dUDP <=> dUTP. Reaction R02331 (AUT26_11720), as in step 2 of reaction sequence 1.

## Reaction sequence 4
1. L-Glutamine => Carbamoyl phosphate. 2 ATP + L-Glutamine + HCO3- + H2O <=> 2 ADP + Orthophosphate + L-Glutamate + Carbamoyl phosphate (R00575, EC 6.3.5.5). Catalysed by carbamoyl-phosphate synthase large subunit: carB (AUT26_11180); carbamoyl-phosphate synthase small subunit: AUT26_11185.
2. Carbamoyl phosphate => N-Carbamoyl-L-aspartate. Carbamoyl phosphate + L-Aspartate <=> Orthophosphate + N-Carbamoyl-L-aspartate (R01397, EC 2.1.3.2). Catalysed by aspartate carbamoyltransferase catalytic subunit: AUT26_11200.
3. N-Carbamoyl-L-aspartate <=> (S)-Dihydroorotate. (S)-Dihydroorotate + H2O <=> N-Carbamoyl-L-aspartate (R01993, EC 3.5.2.3). Catalysed by dihydroorotase: AUT26_11195.
4. (S)-Dihydroorotate <=> Orotate. (S)-Dihydroorotate + Quinone <=> Orotate + Hydroquinone (R01868, EC 1.3.5.2). Catalysed by dihydroorotate dehydrogenase: AUT26_10965.
5. Orotate + 5-Phospho-alpha-D-ribose 1-diphosphate <=> Orotidine 5'-phosphate. Orotidine 5'-phosphate + Diphosphate <=> Orotate + 5-Phospho-alpha-D-ribose 1-diphosphate (R01870, EC 2.4.2.10). Catalysed by orotate phosphoribosyltransferase: AUT26_02505.
6. Orotidine 5'-phosphate => UMP. Orotidine 5'-phosphate <=> UMP + CO2 (R00965, EC 4.1.1.23). Catalysed by orotidine-5'-phosphate decarboxylase: AUT26_11175.

## Reaction sequence 5 (genes listed for only part of it)
1. Uracil <=> 5,6-Dihydrouracil. Reaction R00978 or R00977.
2. 5,6-Dihydrouracil <=> 3-Ureidopropionate. 5,6-Dihydrouracil + H2O <=> 3-Ureidopropionate (R02269, EC 3.5.2.2). Catalysed by dihydropyrimidinase: AUT26_18905.
3. 3-Ureidopropionate => beta-Alanine. 3-Ureidopropionate + H2O <=> beta-Alanine + CO2 + Ammonia (R00905, EC 3.5.1.6). Catalysed by beta-ureidopropionase / N-carbamoyl-L-amino-acid hydrolase: AUT26_03245, AUT26_09115.
4. New starting compound: Thymine <=> (R)-5,6-Dihydrothymine. Reaction R01415 or R11026.
5. (R)-5,6-Dihydrothymine <=> (R)-3-Ureidoisobutyrate. (R)-5,6-Dihydrothymine + H2O <=> (R)-3-Ureidoisobutyrate (R03055, EC 3.5.2.2). Catalysed by dihydropyrimidinase: AUT26_18905.
6. (R)-3-Ureidoisobutyrate => (R)-3-Amino-2-methylpropanoate. (R)-3-Ureidoisobutyrate + H2O <=> (R)-3-Amino-2-methylpropanoate + CO2 + Ammonia (R04666, EC 3.5.1.6). Catalysed by beta-ureidopropionase / N-carbamoyl-L-amino-acid hydrolase: AUT26_03245, AUT26_09115.

## Further reactions
- (Z)-3-Ureidoacrylate peracid => (Z)-3-Peroxyaminoacrylate. (Z)-3-Ureidoacrylate peracid + H2O <=> (Z)-3-Peroxyaminoacrylate + Carbamate (R09947, EC 3.5.1.110). Catalysed by ureidoacrylate peracid hydrolase: AUT26_19450.
- Uracil => UMP. UMP + Diphosphate <=> Uracil + 5-Phospho-alpha-D-ribose 1-diphosphate (R00966, EC 2.4.2.9). Catalysed by uracil phosphoribosyltransferase: AUT26_03480; pyrimidine operon attenuation protein / uracil phosphoribosyltransferase: AUT26_11205.
- UMP => Uridine. UMP + H2O <=> Uridine + Orthophosphate (R00963, EC 3.1.3.5). Catalysed by 5'-nucleotidase: AUT26_02530.
- Uridine => Uracil. Uridine + H2O <=> Uracil + D-Ribose (R01080, EC 3.2.2.3). Catalysed by inosine/uridine nucleosidase: rihB (AUT26_17385).
- dUMP => dUDP. ATP + dUMP <=> ADP + dUDP (R02098, EC 2.7.4.9). Catalysed by dTMP kinase: AUT26_03760.
- dUMP => Deoxyuridine. dUMP + H2O <=> Deoxyuridine + Orthophosphate (R02102, EC 3.1.3.5). Catalysed by 5'-nucleotidase: AUT26_02530.
- Deoxyuridine => dUMP. ATP + Deoxyuridine <=> ADP + dUMP (R02099, EC 2.7.1.21). Catalysed by thymidine kinase: AUT26_07795.
- Deoxyuridine <=> Uracil. Deoxyuridine + Orthophosphate <=> Uracil + 2-Deoxy-D-ribose 1-phosphate (R02484, EC 2.4.2.4). Catalysed by thymidine phosphorylase: AUT26_05525.
- dTMP => Thymidine. dTMP + H2O <=> Thymidine + Orthophosphate (R01569, EC 3.1.3.5). Catalysed by 5'-nucleotidase: AUT26_02530.
- Thymidine => dTMP. ATP + Thymidine <=> ADP + dTMP (R01567, EC 2.7.1.21). Catalysed by thymidine kinase: AUT26_07795.
- Thymidine <=> Thymine + 2-Deoxy-D-ribose 1-phosphate. Thymidine + Orthophosphate <=> Thymine + 2-Deoxy-D-ribose 1-phosphate (R01570, EC 2.4.2.4). Catalysed by thymidine phosphorylase: AUT26_05525.
- Ureidoacrylate => Aminoacrylate + Carbamate. Ureidoacrylate + H2O <=> Aminoacrylate + Carbamate (R09980, EC 3.5.1.110). Catalysed by ureidoacrylate peracid hydrolase: AUT26_19450.
- Cytosine => Uracil. Cytosine + H2O <=> Uracil + Ammonia (R00974, EC 3.5.4.1). Catalysed by cytosine/creatinine deaminase: AUT26_04920.
- CMP => Cytidine. CMP + H2O <=> Cytidine + Orthophosphate (R00511, EC 3.1.3.5). Catalysed by 5'-nucleotidase: AUT26_02530.
- CMP <=> CDP. ATP + CMP <=> ADP + CDP (R00512, EC 2.7.4.25). Catalysed by CMP/dCMP kinase: AUT26_07345.
- dCMP => Deoxycytidine. dCMP + H2O <=> Deoxycytidine + Orthophosphate (R01664, EC 3.1.3.5). Catalysed by 5'-nucleotidase: AUT26_02530.
- dCMP <=> dCDP. ATP + dCMP <=> ADP + dCDP (R01665, EC 2.7.4.25). Catalysed by CMP/dCMP kinase: AUT26_07345.
- 2'-Deoxy-5-hydroxymethylcytidine-5'-diphosphate => 2'-Deoxy-5-hydroxymethylcytidine-5'-triphosphate. 2'-Deoxy-5-hydroxymethylcytidine-5'-diphosphate + ATP <=> 2'-Deoxy-5-hydroxymethylcytidine-5'-triphosphate + ADP (R00139, EC 2.7.4.6). Catalysed by nucleoside-diphosphate kinase: AUT26_11720.
- Deoxycytidine => Deoxyuridine. Deoxycytidine + H2O <=> Deoxyuridine + Ammonia (R02485, EC 3.5.4.5). Catalysed by cytidine deaminase: AUT26_05520.
- dCTP => dUTP. dCTP + H2O <=> dUTP + Ammonia (R02325, EC 3.5.4.13). Catalysed by dCTP deaminase: AUT26_17565.
- Cytidine => Uridine. Cytidine + H2O <=> Uridine + Ammonia (R01878, EC 3.5.4.5). Catalysed by cytidine deaminase: AUT26_05520.
- 5-Methylcytosine => Thymine. 5-Methylcytosine + H2O <=> Thymine + Ammonia (R01411, EC 3.5.4.1). Catalysed by cytosine/creatinine deaminase: AUT26_04920.

The pathway described above: Pyrimidine metabolism - Arthrobacter sp. ATCC 21022
KEGG pathway arz00240
Class: Metabolism > Nucleotide metabolism

## Modules complete in this genome
- Pyrimidine ribonucleotide biosynthesis, UMP => UDP/UTP,CDP/CTP (M00052)
- Deoxyribonucleotide biosynthesis, ADP/GDP/CDP/UDP => dATP/dGTP/dCTP/dUTP (M00053)
- Pyrimidine deoxyribonucleotide biosynthesis, UDP => dTTP (M00938)
